Sphingolipid metabolism in Latilactobacillus sakei
Subsystem of Lactobacillus sakei strain RI-500 (Tjmoutinho/Lactobacillus), a genome-scale metabolic model of Latilactobacillus sakei. It holds 3 reactions and 2 genes.
The model file names no subsystems; reactions are grouped by the subsystem or pathway that their identifiers have in BiGG, VMH, KEGG or MetaCyc, so a group may be only a fragment of its pathway.

1. beta-D-Galactosyl-1,4-beta-D-glucosylceramide galactohydrolase (rxn11567_c), EC 3.2.1.23
   H2O + LacCer ⇌ Galactose + Glucocerebroside  (cytosol)
   Genes: 1599__SBML_DOTBSBML_DOT__peg_._1476

2. beta-D-Galactosyl-1,4-beta-D-glucosylceramide galactohydrolase (rxn02409_c), EC 3.2.1.23
   H2O + LacCer ⇌ beta D-Galactose + Glucocerebroside  (cytosol)
   Genes: 1599__SBML_DOTBSBML_DOT__peg_._1476

3. Acylneuraminyl hydrolase (rxn02821_c), EC 3.2.1.18
   Neu5Ac + Cerebroside ⇌ H2O + GM4  (cytosol)
   Genes: 1599__SBML_DOTBSBML_DOT__peg_._1569